Alanine and aspartate metabolism in Escherichia coli 2735000
Subsystem of AGORA2 Escherichia coli 2735000, a genome-scale metabolic model of Escherichia coli 2735000, version 2.01. It holds 12 reactions and 18 genes.

1. Alanine Racemase (ALAR), EC 5.1.1.1
   L-alanine ⇌ D-alanine  (cytosol)
   Genes: 1116008.3.1331.peg or 1116008.3.4438.peg

2. D-alanine--D-alanine ligase (EC 6.3.2.4) (ALAALA)
   2 D-alanine + ATP → ADP + D-Alanyl-D-alanine + proton + hydrogenphosphate  (cytosol)

3. D-Amino acid dehydrogenase (DAAD), EC 1.4.99.1
   D-alanine + Flavin adenine dinucleotide oxidized + Water → Flavin adenine dinucleotide reduced + Ammonium + Pyruvate  (cytosol)
   Genes: WP_001266908.1 or EC2735000_RS06855

4. N-Acetyl-L-Aspartate Amidohydrolase (NACASPAH), EC 3.5.1.15
   N-acetyl-L-aspartate(2-) + Water → Acetate + L-aspartate  (cytosol)
   Genes: EC2735000_RS09825

5. Argininosuccinate Synthase (ARGSS), EC 6.3.4.5
   L-aspartate + ATP + L-citrulline → AMP + N(omega)-(L-Arginino)succinate + proton + Diphosphate  (cytosol)
   Genes: 1116008.3.3536_23.peg

6. Argininosuccinate Lyase (ARGSL), EC 4.3.2.1
   N(omega)-(L-Arginino)succinate ⇌ L-arginine + Fumarate  (cytosol)
   Genes: 1116008.3.1292_25.peg or 1116008.3.4348_26.peg

7. Asparagine Synthase (Glutamine-Hydrolysing) (ASNS1), EC 6.3.5.4
   L-aspartate + ATP + L-glutamine + Water → AMP + L-asparagine + L-glutamate + proton + Diphosphate  (cytosol)
   Genes: 1116008.3.645_11.peg

8. L Aspartate ammonia ligase ADP forming (ASPNH4L)
   L-aspartate + ATP + Ammonium ⇌ ADP + L-asparagine + proton + hydrogenphosphate  (cytosol)
   Genes: WP_001766483.1 or EC2735000_RS17125

9. L-Asparagine Amidohydrolase / Cyanoamino Acid Metabolism / Nitrogen Metabolism Ec:3.5.1.1 Ec:3.5.1.38 (r0127)
   L-asparagine + Water → L-aspartate + Ammonium  (cytosol)
   Genes: 1116008.3.1912_16.peg or 1116008.3.3148_15.peg

10. asparagine synthetase (ASNS2), EC 6.3.1.1
   L-aspartate + ATP + Ammonium → AMP + L-asparagine + proton + Diphosphate  (cytosol)
   Genes: 1116008.3.4096.peg

11. L-aspartase (ASPT), EC 4.3.1.1
   L-aspartate → Fumarate + Ammonium  (cytosol)
   Genes: WP_001766484.1 or EC2735000_RS23410

12. Aspartate Transaminase (ASPTA), EC 2.6.1.1
   2-Oxoglutarate + L-aspartate ⇌ L-glutamate + Oxaloacetate  (cytosol)
   Genes: 1116008.3.1020.peg or 1116008.3.4733.peg

Genes: 1116008.3.1331.peg, 1116008.3.4438.peg, 1116008.3.1292_25.peg, 1116008.3.4348_26.peg, 1116008.3.3536_23.peg, 1116008.3.645_11.peg, 1116008.3.4096.peg, WP_001766483.1, EC2735000_RS17125, WP_001766484.1, EC2735000_RS23410, 1116008.3.1020.peg, 1116008.3.4733.peg, WP_001266908.1, EC2735000_RS06855, EC2735000_RS09825, 1116008.3.1912_16.peg, 1116008.3.3148_15.peg